Path2Models BMID000000140592: Ubiquinone and other terpenoid-quinone biosynthesis
Organism: Roseburia hominis (strain DSM 16839 / NCIMB 14029 / A2-183)
1 reaction and 2 genes.
The model assigns no subsystems; reactions are grouped by the KEGG pathway of their KEGG reaction, so a group may be only a fragment of its pathway. Arrows are two-way because the pipeline did not curate directions.

reaction | equation | compartment | EC | gene rule | PMID
L-tyrosine:2-oxoglutarate aminotransferase | 2-oxoglutarate + L-tyrosine zwitterion <-> 3-(4-hydroxyphenyl)pyruvate + L-glutamate | intracellular | 2.6.1.1, 2.6.1.5, 2.6.1.57, 2.6.1.9 | RHOM_RS10630 or hisC | -

Genes: RHOM_RS10630, hisC